One subsystem of Model Exported from COBRA Toolbox (emilpaulitz/PCM), a genome-scale metabolic model of an organism or community that the file does not name: 4 reactions and 6 genes.

- 4 H+, proton + Uroporphyrinogen_III => 4 CO2, carbon dioxide + Coproporphyrinogen_III in the chloroplast. uroporphyrinogen III decarboxylase d0 (EC 4.1.1.37), encoded by ATIshikawa_2G39700 or ATIshikawa_3G23990.
- O2, oxygen + 2 H+, proton + Coproporphyrinogen_III => 2 H2O, water + 2 CO2, carbon dioxide + Protoporphyrinogen_IX in the chloroplast. coproporphyrinogen III oxidase d0 (EC 1.3.3.3), encoded by ATIshikawa_1G12430 or ATIshikawa_4G13530.
- 3 O2, oxygen + Protoporphyrinogen_IX => 3 Hydrogen peroxide + Protoporphyrin in the chloroplast. protoporphyrinogen-IX:oxygen oxidoreductase (EC 1.3.3.4), encoded by ATIshikawa_4G11920.
- NADPH + O2, oxygen + H+, proton + 13(1)-Hydroxy-magnesium-protoporphyrin IX 13-monomethyl ester => 2 H2O, water + NADP+ + 13(1)-Oxo-magnesium-protoporphyrin IX 13-monomethyl ester in the chloroplast. magnesium-protoporphyrin IX monomethyl ester (oxidative) cyclase (EC 1.14.13.81), encoded by ATIshikawa_3G52020.

Subsystem: MetaCyc:3,8-divinyl-chlorophyllide a biosynthesis I (aerobic, light-dependent)